One subsystem of AGORA 1.03 Prevotella bryantii C21a, a genome-scale metabolic model of Prevotella bryantii C21a: 8 reactions and 12 genes.

1. Acetoacetyl Coenzyme A:Acetate Coa-Transferase, EC 6.2.1.16
   acetoacetate + ATP + Coenzyme A => Acetoacetyl-CoA + AMP + Diphosphate  (cytosol)
   Genes: unknown gene and (g.208709.CDS.407 or g.208709.CDS.73 or g.208709.CDS.223 or g.208709.CDS.1689 or g.208709.CDS.437 or g.208709.CDS.716)

2. 2-Methylisocitrate Dehydratase, EC 4.2.1.99
   (Z)-but-2-ene-1,2,3-tricarboxylate + Water <=> (2S,3R)-3-hydroxybutane-1,2,3-tricarboxylate  (cytosol)
   Genes: g.208709.CDS.574

3. 3-Oxopropanoate:NADP+ oxidoreductase (decarboxylating, CoA-acetylating)
   Coenzyme A + 3-oxopropanoate + Nicotinamide adenine dinucleotide phosphate <=> proton + Malonyl-CoA + Nicotinamide adenine dinucleotide phosphate - reduced  (cytosol)
   Genes: g.208709.CDS.1501

4. Malonyl CoA pyruvate carboxytransferase
   Malonyl-CoA + pyruvate <=> Acetyl-CoA + Oxaloacetate  (cytosol)
   Genes: g.208709.CDS.0

5. S 2 Methyl 3 oxopropanoyl CoA pyruvate carboxyltransferase
   (S)-methylmalonyl-CoA(5-) + pyruvate <=> Oxaloacetate + Propanoyl-CoA  (cytosol)
   Genes: g.208709.CDS.0

6. Phosphate acetyltransferase, EC 2.3.1.222, 2.3.1.8
   hydrogenphosphate + Propanoyl-CoA => Coenzyme A + Propanoyl phosphate  (cytosol)
   Genes: g.208709.CDS.1603

7. Propionate kinase, EC 2.7.2.15
   ADP + Propanoyl phosphate <=> ATP + propionate  (cytosol)
   Genes: g.208709.CDS.1817

8. 2-Oxobutanoate formate lyase, EC 2.3.1, 2.3.1.54
   2-Oxobutanoate + Coenzyme A => Formate + Propanoyl-CoA  (cytosol)
   Genes: g.208709.CDS.77

Genes: g.208709.CDS.407, g.208709.CDS.73, g.208709.CDS.223, g.208709.CDS.1689, g.208709.CDS.437, g.208709.CDS.716, g.208709.CDS.0, g.208709.CDS.574, g.208709.CDS.1501, g.208709.CDS.77, g.208709.CDS.1817, g.208709.CDS.1603

Subsystem: Propanoate metabolism